A KEGG organism pathway
Organism: Urbifossiella limnaea (Prokaryotes > Bacteria > Planctomycetota > Urbifossiella)
Derived from the reference map by orthology, which does not show that the pathway is active here.
Only part of this genome's gene assignments is listed here. (part 1 of 7)

## Reaction sequence 1
1. Acetyl-[acyl-carrier protein] + Malonyl-[acyl-carrier protein] <=> Acetoacetyl-[acp]. Acetyl-[acyl-carrier protein] + Malonyl-[acyl-carrier protein] <=> Acetoacetyl-[acp] + CO2 + Acyl-carrier protein (R04355, EC 2.3.1.179). Catalysed by 3-oxoacyl-[acyl-carrier-protein] synthase II: fabF_1 (ETAA1_44670), fabF_2 (ETAA1_60970), fabF_3 (ETAA1_60980), fabF_4 (ETAA1_63000).
2. Acetoacetyl-[acp] <=> (3R)-3-Hydroxybutanoyl-[acyl-carrier protein]. (3R)-3-Hydroxybutanoyl-[acyl-carrier protein] + NADP+ <=> Acetoacetyl-[acp] + NADPH + H+ (R04533, EC 1.1.1.100). Catalysed by 3-oxoacyl-[acyl-carrier protein] reductase: fabG_2 (ETAA1_04040), fabG_3 (ETAA1_05120), fabG_4 (ETAA1_15870), fabG_6 (ETAA1_23280), gdhI (ETAA1_23500), fabG_11 (ETAA1_60940), fabG_12 (ETAA1_62220).
3. (3R)-3-Hydroxybutanoyl-[acyl-carrier protein] <=> But-2-enoyl-[acyl-carrier protein]. (3R)-3-Hydroxybutanoyl-[acyl-carrier protein] <=> But-2-enoyl-[acyl-carrier protein] + H2O (R04428, EC 4.2.1.59). Catalysed by 3-hydroxyacyl-[acyl-carrier-protein] dehydratase: fabZ_1 (ETAA1_46340), fabZ_2 (ETAA1_60930), fabZ_3 (ETAA1_60960).
4. But-2-enoyl-[acyl-carrier protein] <=> Butyryl-[acp]. Butyryl-[acp] + NAD+ <=> But-2-enoyl-[acyl-carrier protein] + NADH + H+ (R04429, EC 1.3.1.9). Catalysed by enoyl-[acyl-carrier protein] reductase I: fabI (ETAA1_60030). Alternatively: Butyryl-[acp] + NADP+ <=> But-2-enoyl-[acyl-carrier protein] + NADPH + H+ (R04430, EC 1.3.1.10). Catalysed by enoyl-[acyl-carrier protein] reductase I: fabI.
5. Butyryl-[acp] + Malonyl-[acyl-carrier protein] <=> 3-Oxohexanoyl-[acp]. Butyryl-[acp] + Malonyl-[acyl-carrier protein] <=> 3-Oxohexanoyl-[acp] + CO2 + Acyl-carrier protein (R04952, EC 2.3.1.179). Catalysed by 3-oxoacyl-[acyl-carrier-protein] synthase II: fabF_1, fabF_2, fabF_3, fabF_4.
6. 3-Oxohexanoyl-[acp] <=> (3R)-3-Hydroxyhexanoyl-[acyl-carrier protein]. (3R)-3-Hydroxyhexanoyl-[acyl-carrier protein] + NADP+ <=> 3-Oxohexanoyl-[acp] + NADPH + H+ (R04953, EC 1.1.1.100). Catalysed by 3-oxoacyl-[acyl-carrier protein] reductase: fabG_2, fabG_3, fabG_4, fabG_6, gdhI, fabG_11, fabG_12.
7. (3R)-3-Hydroxyhexanoyl-[acyl-carrier protein] <=> trans-Hex-2-enoyl-[acp]. (3R)-3-Hydroxyhexanoyl-[acyl-carrier protein] <=> trans-Hex-2-enoyl-[acp] + H2O (R04954, EC 4.2.1.59). Catalysed by 3-hydroxyacyl-[acyl-carrier-protein] dehydratase: fabZ_1, fabZ_2, fabZ_3.
8. trans-Hex-2-enoyl-[acp] <=> Hexanoyl-[acp]. Hexanoyl-[acp] + NAD+ <=> trans-Hex-2-enoyl-[acp] + NADH + H+ (R04955, EC 1.3.1.9). Catalysed by enoyl-[acyl-carrier protein] reductase I: fabI. Alternatively: Hexanoyl-[acp] + NADP+ <=> trans-Hex-2-enoyl-[acp] + NADPH + H+ (R04956, EC 1.3.1.10). Catalysed by enoyl-[acyl-carrier protein] reductase I: fabI.
9. Hexanoyl-[acp] + Malonyl-[acyl-carrier protein] <=> 3-Oxooctanoyl-[acp]. Hexanoyl-[acp] + Malonyl-[acyl-carrier protein] <=> 3-Oxooctanoyl-[acp] + CO2 + Acyl-carrier protein (R04957, EC 2.3.1.179). Catalysed by 3-oxoacyl-[acyl-carrier-protein] synthase II: fabF_1, fabF_2, fabF_3, fabF_4.
10. 3-Oxooctanoyl-[acp] <=> (3R)-3-Hydroxyoctanoyl-[acyl-carrier protein]. (3R)-3-Hydroxyoctanoyl-[acyl-carrier protein] + NADP+ <=> 3-Oxooctanoyl-[acp] + NADPH + H+ (R04536, EC 1.1.1.100). Catalysed by 3-oxoacyl-[acyl-carrier protein] reductase: fabG_2, fabG_3, fabG_4, fabG_6, gdhI, fabG_11, fabG_12.
11. (3R)-3-Hydroxyoctanoyl-[acyl-carrier protein] <=> trans-Oct-2-enoyl-[acp]. (3R)-3-Hydroxyoctanoyl-[acyl-carrier protein] <=> trans-Oct-2-enoyl-[acp] + H2O (R04537, EC 4.2.1.59). Catalysed by 3-hydroxyacyl-[acyl-carrier-protein] dehydratase: fabZ_1, fabZ_2, fabZ_3.
12. trans-Oct-2-enoyl-[acp] <=> Octanoyl-[acp]. Octanoyl-[acp] + NAD+ <=> trans-Oct-2-enoyl-[acp] + NADH + H+ (R04958, EC 1.3.1.9). Catalysed by enoyl-[acyl-carrier protein] reductase I: fabI. Alternatively: Octanoyl-[acp] + NADP+ <=> trans-Oct-2-enoyl-[acp] + NADPH + H+ (R04959, EC 1.3.1.10). Catalysed by enoyl-[acyl-carrier protein] reductase I: fabI.
13. Octanoyl-[acp] + Malonyl-[acyl-carrier protein] <=> 3-Oxodecanoyl-[acp]. Octanoyl-[acp] + Malonyl-[acyl-carrier protein] <=> 3-Oxodecanoyl-[acp] + CO2 + Acyl-carrier protein (R04960, EC 2.3.1.179). Catalysed by 3-oxoacyl-[acyl-carrier-protein] synthase II: fabF_1, fabF_2, fabF_3, fabF_4.
14. 3-Oxodecanoyl-[acp] <=> (3R)-3-Hydroxydecanoyl-[acyl-carrier protein]. (3R)-3-Hydroxydecanoyl-[acyl-carrier protein] + NADP+ <=> 3-Oxodecanoyl-[acp] + NADPH (R04534, EC 1.1.1.100). Catalysed by 3-oxoacyl-[acyl-carrier protein] reductase: fabG_2, fabG_3, fabG_4, fabG_6, gdhI, fabG_11, fabG_12.
15. (3R)-3-Hydroxydecanoyl-[acyl-carrier protein] <=> trans-Dec-2-enoyl-[acp]. (3R)-3-Hydroxydecanoyl-[acyl-carrier protein] <=> trans-Dec-2-enoyl-[acp] + H2O (R04535, EC 4.2.1.59). Catalysed by 3-hydroxyacyl-[acyl-carrier-protein] dehydratase: fabZ_1, fabZ_2, fabZ_3.
16. trans-Dec-2-enoyl-[acp] <=> Decanoyl-[acp]. Decanoyl-[acp] + NAD+ <=> trans-Dec-2-enoyl-[acp] + NADH + H+ (R04961, EC 1.3.1.9). Catalysed by enoyl-[acyl-carrier protein] reductase I: fabI. Alternatively: Decanoyl-[acp] + NADP+ <=> trans-Dec-2-enoyl-[acp] + NADPH + H+ (R04962, EC 1.3.1.10). Catalysed by enoyl-[acyl-carrier protein] reductase I: fabI.
17. Decanoyl-[acp] + Malonyl-[acyl-carrier protein] <=> 3-Oxododecanoyl-[acp]. Decanoyl-[acp] + Malonyl-[acyl-carrier protein] <=> 3-Oxododecanoyl-[acp] + CO2 + Acyl-carrier protein (R04963, EC 2.3.1.179). Catalysed by 3-oxoacyl-[acyl-carrier-protein] synthase II: fabF_1, fabF_2, fabF_3, fabF_4.
18. 3-Oxododecanoyl-[acp] <=> (3R)-3-Hydroxydodecanoyl-[acyl-carrier protein]. (3R)-3-Hydroxydodecanoyl-[acyl-carrier protein] + NADP+ <=> 3-Oxododecanoyl-[acp] + NADPH + H+ (R04964, EC 1.1.1.100). Catalysed by 3-oxoacyl-[acyl-carrier protein] reductase: fabG_2, fabG_3, fabG_4, fabG_6, gdhI, fabG_11, fabG_12.
19. (3R)-3-Hydroxydodecanoyl-[acyl-carrier protein] <=> trans-Dodec-2-enoyl-[acp]. (3R)-3-Hydroxydodecanoyl-[acyl-carrier protein] <=> trans-Dodec-2-enoyl-[acp] + H2O (R04965, EC 4.2.1.59). Catalysed by 3-hydroxyacyl-[acyl-carrier-protein] dehydratase: fabZ_1, fabZ_2, fabZ_3.
20. trans-Dodec-2-enoyl-[acp] <=> Dodecanoyl-[acyl-carrier protein]. Dodecanoyl-[acyl-carrier protein] + NAD+ <=> trans-Dodec-2-enoyl-[acp] + NADH + H+ (R04724, EC 1.3.1.9). Catalysed by enoyl-[acyl-carrier protein] reductase I: fabI. Alternatively: Dodecanoyl-[acyl-carrier protein] + NADP+ <=> trans-Dodec-2-enoyl-[acp] + NADPH + H+ (R04725, EC 1.3.1.10). Catalysed by enoyl-[acyl-carrier protein] reductase I: fabI.
21. Dodecanoyl-[acyl-carrier protein] + Malonyl-[acyl-carrier protein] <=> 3-Oxotetradecanoyl-[acp]. Dodecanoyl-[acyl-carrier protein] + Malonyl-[acyl-carrier protein] <=> 3-Oxotetradecanoyl-[acp] + CO2 + Acyl-carrier protein (R04726, EC 2.3.1.179). Catalysed by 3-oxoacyl-[acyl-carrier-protein] synthase II: fabF_1, fabF_2, fabF_3, fabF_4.
22. 3-Oxotetradecanoyl-[acp] <=> (3R)-3-Hydroxytetradecanoyl-[acyl-carrier protein]. (3R)-3-Hydroxytetradecanoyl-[acyl-carrier protein] + NADP+ <=> 3-Oxotetradecanoyl-[acp] + NADPH + H+ (R04566, EC 1.1.1.100). Catalysed by 3-oxoacyl-[acyl-carrier protein] reductase: fabG_2, fabG_3, fabG_4, fabG_6, gdhI, fabG_11, fabG_12.
23. (3R)-3-Hydroxytetradecanoyl-[acyl-carrier protein] <=> trans-Tetradec-2-enoyl-[acp]. (3R)-3-Hydroxytetradecanoyl-[acyl-carrier protein] <=> trans-Tetradec-2-enoyl-[acp] + H2O (R04568, EC 4.2.1.59). Catalysed by 3-hydroxyacyl-[acyl-carrier-protein] dehydratase: fabZ_1, fabZ_2, fabZ_3.
24. trans-Tetradec-2-enoyl-[acp] <=> Tetradecanoyl-[acp]. Tetradecanoyl-[acp] + NAD+ <=> trans-Tetradec-2-enoyl-[acp] + NADH + H+ (R04966, EC 1.3.1.9). Catalysed by enoyl-[acyl-carrier protein] reductase I: fabI. Alternatively: Tetradecanoyl-[acp] + NADP+ <=> trans-Tetradec-2-enoyl-[acp] + NADPH + H+ (R04967, EC 1.3.1.10). Catalysed by enoyl-[acyl-carrier protein] reductase I: fabI.
25. Tetradecanoyl-[acp] + Malonyl-[acyl-carrier protein] <=> 3-Oxohexadecanoyl-[acp]. Tetradecanoyl-[acp] + Malonyl-[acyl-carrier protein] <=> 3-Oxohexadecanoyl-[acp] + CO2 + Acyl-carrier protein (R04968, EC 2.3.1.179). Catalysed by 3-oxoacyl-[acyl-carrier-protein] synthase II: fabF_1, fabF_2, fabF_3, fabF_4.
26. 3-Oxohexadecanoyl-[acp] <=> (3R)-3-Hydroxypalmitoyl-[acyl-carrier protein]. (3R)-3-Hydroxypalmitoyl-[acyl-carrier protein] + NADP+ <=> 3-Oxohexadecanoyl-[acp] + NADPH + H+ (R04543, EC 1.1.1.100). Catalysed by 3-oxoacyl-[acyl-carrier protein] reductase: fabG_2, fabG_3, fabG_4, fabG_6, gdhI, fabG_11, fabG_12.
27. (3R)-3-Hydroxypalmitoyl-[acyl-carrier protein] <=> trans-Hexadec-2-enoyl-[acp]. (3R)-3-Hydroxypalmitoyl-[acyl-carrier protein] <=> trans-Hexadec-2-enoyl-[acp] + H2O (R04544, EC 4.2.1.59). Catalysed by 3-hydroxyacyl-[acyl-carrier-protein] dehydratase: fabZ_1, fabZ_2, fabZ_3.
28. trans-Hexadec-2-enoyl-[acp] <=> Hexadecanoyl-[acp]. Hexadecanoyl-[acp] + NAD+ <=> trans-Hexadec-2-enoyl-[acp] + NADH + H+ (R04969, EC 1.3.1.9). Catalysed by enoyl-[acyl-carrier protein] reductase I: fabI. Alternatively: Hexadecanoyl-[acp] + NADP+ <=> trans-Hexadec-2-enoyl-[acp] + NADPH + H+ (R04970, EC 1.3.1.10). Catalysed by enoyl-[acyl-carrier protein] reductase I: fabI.

## Reaction sequence 2
1. Acetyl-CoA + Oxaloacetate <=> Citrate. Citrate + CoA <=> Acetyl-CoA + H2O + Oxaloacetate (R00351, EC 2.3.3.1, 2.3.3.5). Catalysed by citrate synthase: gltA (ETAA1_22990).
2. Citrate <=> Isocitrate. Citrate <=> cis-Aconitate + H2O (R01325, EC 4.2.1.3). Catalysed by aconitate hydratase: acnA (ETAA1_12290). Then: Isocitrate <=> cis-Aconitate + H2O (R01900, EC 4.2.1.3). Catalysed by aconitate hydratase: acnA. Alternatively: Citrate <=> Isocitrate (R01324, EC 4.2.1.3). Catalysed by aconitate hydratase: acnA.
3. Isocitrate <=> 2-Oxoglutarate. Isocitrate + NADP+ <=> Oxalosuccinate + NADPH + H+ (R01899, EC 1.1.1.42). Catalysed by isocitrate dehydrogenase: icdI (ETAA1_02750). Then: Oxalosuccinate <=> 2-Oxoglutarate + CO2 (R00268, EC 1.1.1.42). Catalysed by isocitrate dehydrogenase: icdI. Alternatively: Isocitrate + NADP+ <=> 2-Oxoglutarate + CO2 + NADPH + H+ (R00267, EC 1.1.1.42). Catalysed by isocitrate dehydrogenase: icdI. Alternatively: Isocitrate + NAD+ <=> 2-Oxoglutarate + CO2 + NADH + H+ (R00709, EC 1.1.1.41). Catalysed by isocitrate dehydrogenase (NAD+): icd (ETAA1_22470), hicd (ETAA1_25680).
4. 2-Oxoglutarate + Enzyme N6-(lipoyl)lysine => [Dihydrolipoyllysine-residue succinyltransferase] S-succinyldihydrolipoyllysine. 2-Oxoglutarate + Thiamin diphosphate <=> 3-Carboxy-1-hydroxypropyl-ThPP + CO2 (R00621, EC 1.2.4.2). Catalysed by 2-oxoglutarate dehydrogenase E1 component: sucA (ETAA1_49800). Then: 3-Carboxy-1-hydroxypropyl-ThPP + Enzyme N6-(lipoyl)lysine <=> [Dihydrolipoyllysine-residue succinyltransferase] S-succinyldihydrolipoyllysine + Thiamin diphosphate (R03316, EC 1.2.4.2). Catalysed by 2-oxoglutarate dehydrogenase E1 component: sucA. Alternatively: 2-Oxoglutarate + Enzyme N6-(lipoyl)lysine <=> [Dihydrolipoyllysine-residue succinyltransferase] S-succinyldihydrolipoyllysine + CO2 (R01700, EC 1.2.4.2). Catalysed by 2-oxoglutarate dehydrogenase E1 component: sucA.
5. [Dihydrolipoyllysine-residue succinyltransferase] S-succinyldihydrolipoyllysine => Succinyl-CoA + Enzyme N6-(dihydrolipoyl)lysine. Succinyl-CoA + Enzyme N6-(dihydrolipoyl)lysine <=> CoA + [Dihydrolipoyllysine-residue succinyltransferase] S-succinyldihydrolipoyllysine (R02570, EC 2.3.1.61). Catalysed by 2-oxoglutarate dehydrogenase E2 component (dihydrolipoamide succinyltransferase): sucB (ETAA1_49810).
6. Enzyme N6-(dihydrolipoyl)lysine <=> Enzyme N6-(lipoyl)lysine. Enzyme N6-(dihydrolipoyl)lysine + NAD+ <=> Enzyme N6-(lipoyl)lysine + NADH + H+ (R07618, EC 1.8.1.4). Catalysed by dihydrolipoyl dehydrogenase: lpdA (ETAA1_10220), lpd (ETAA1_49820).
Alternative to steps 4-5: 2-Oxoglutarate <=> Succinyl-CoA. 2 Reduced ferredoxin + Succinyl-CoA + CO2 + 2 H+ <=> 2 Oxidized ferredoxin + 2-Oxoglutarate + CoA (R01197, EC 1.2.7.11, 1.2.7.3). Catalysed by 2-oxoglutarate/2-oxoacid ferredoxin oxidoreductase subunit alpha: korA (ETAA1_49020); 2-oxoglutarate/2-oxoacid ferredoxin oxidoreductase subunit beta: korB (ETAA1_49010).
7. Succinyl-CoA <=> Succinate. ATP + Succinate + CoA <=> ADP + Orthophosphate + Succinyl-CoA (R00405, EC 6.2.1.5). Catalysed by succinyl-CoA synthetase alpha subunit: sucD (ETAA1_50200); succinyl-CoA synthetase beta subunit: sucC (ETAA1_01980).
8. Succinate <=> Fumarate. Quinone + Succinate <=> Hydroquinone + Fumarate (R02164, EC 1.3.5.1). Catalysed by succinate dehydrogenase flavoprotein subunit: frdA (ETAA1_43380); succinate dehydrogenase iron-sulfur subunit: frdB (ETAA1_43370); succinate dehydrogenase cytochrome b subunit: ETAA1_43390.
9. Fumarate <=> (S)-Malate. (S)-Malate <=> Fumarate + H2O (R01082, EC 4.2.1.2). Catalysed by fumarate hydratase, class II: fumC (ETAA1_52130).
10. (S)-Malate <=> Oxaloacetate. (S)-Malate + NAD+ <=> Oxaloacetate + NADH + H+ (R00342, EC 1.1.1.37). Catalysed by malate dehydrogenase: mdh_2 (ETAA1_31500).

## Reaction sequence 3
1. beta-D-Glucose 6-phosphate <=> D-Glucono-1,5-lactone 6-phosphate. beta-D-Glucose 6-phosphate + NADP+ <=> D-Glucono-1,5-lactone 6-phosphate + NADPH + H+ (R02736, EC 1.1.1.363, 1.1.1.49). Catalysed by glucose-6-phosphate 1-dehydrogenase: zwf (ETAA1_11890). Alternatively: beta-D-Glucose 6-phosphate + NAD+ <=> D-Glucono-1,5-lactone 6-phosphate + NADH + H+ (R10907, EC 1.1.1.363). Catalysed by glucose-6-phosphate 1-dehydrogenase: zwf.
2. D-Glucono-1,5-lactone 6-phosphate <=> 6-Phospho-D-gluconate. D-Glucono-1,5-lactone 6-phosphate + H2O <=> 6-Phospho-D-gluconate (R02035, EC 3.1.1.31). Catalysed by 6-phosphogluconolactonase: pgl_1 (ETAA1_45570), pgl_2 (ETAA1_49030), pgl_3 (ETAA1_56720).
3. 6-Phospho-D-gluconate <=> D-Ribulose 5-phosphate. 6-Phospho-D-gluconate + NADP+ <=> D-Ribulose 5-phosphate + CO2 + NADPH + H+ (R01528, EC 1.1.1.44). Catalysed by 6-phosphogluconate dehydrogenase: gndA (ETAA1_20830). Alternatively: 6-Phospho-D-gluconate + NAD+ <=> D-Ribulose 5-phosphate + CO2 + NADH + H+ (R10221, EC 1.1.1.343). Catalysed by 6-phosphogluconate dehydrogenase: gndA.
4. D-Ribulose 5-phosphate <=> D-Xylulose 5-phosphate (R01529, EC 5.1.3.1). Catalysed by ribulose-phosphate 3-epimerase: rpe (ETAA1_34540).
5. From the product of step 3: D-Ribulose 5-phosphate <=> D-Ribose 5-phosphate. D-Ribose 5-phosphate <=> D-Ribulose 5-phosphate (R01056, EC 5.3.1.6). Catalysed by ribose 5-phosphate isomerase A: rpiA (ETAA1_13020); ribose 5-phosphate isomerase B: rpiB (ETAA1_61190).
6. D-Ribose 5-phosphate + D-Xylulose 5-phosphate <=> Sedoheptulose 7-phosphate + D-Glyceraldehyde 3-phosphate. Sedoheptulose 7-phosphate + D-Glyceraldehyde 3-phosphate <=> D-Ribose 5-phosphate + D-Xylulose 5-phosphate (R01641, EC 2.2.1.1). Catalysed by transketolase: dxs_1 (ETAA1_18320), tktB (ETAA1_18330), tkt (ETAA1_23300), dxs_2 (ETAA1_28510), fas2 (ETAA1_28520).
7. Sedoheptulose 7-phosphate + D-Glyceraldehyde 3-phosphate <=> D-Erythrose 4-phosphate + D-Fructose 6-phosphate (R08575, EC 2.2.1.2). Catalysed by transaldolase: tal (ETAA1_03870).
8. D-Erythrose 4-phosphate + D-Xylulose 5-phosphate <=> D-Fructose 6-phosphate + D-Glyceraldehyde 3-phosphate. D-Fructose 6-phosphate + D-Glyceraldehyde 3-phosphate <=> D-Erythrose 4-phosphate + D-Xylulose 5-phosphate (R01067, EC 2.2.1.1). Catalysed by transketolase: dxs_1, tktB, tkt, dxs_2, fas2.
9. D-Fructose 6-phosphate <=> alpha-D-Glucose 6-phosphate. alpha-D-Glucose 6-phosphate <=> D-Fructose 6-phosphate (R13199, EC 5.3.1.9). Catalysed by glucose-6-phosphate isomerase: pgi_1 (ETAA1_59420), pgi_2 (ETAA1_62870).
10. alpha-D-Glucose 6-phosphate <=> beta-D-Glucose 6-phosphate (R02739, EC 5.3.1.9). Catalysed by glucose-6-phosphate isomerase: pgi_1, pgi_2.

## Reaction sequence 4
1. Pyruvate <=> (S)-2-Acetolactate. (S)-2-Acetolactate + CO2 <=> 2 Pyruvate (R00226, EC 2.2.1.6). Catalysed by acetolactate synthase I/II/III large subunit: ilvB_1 (ETAA1_20810), ilvB_2 (ETAA1_46520); acetolactate synthase I/III small subunit: ilvH (ETAA1_51140).
2. (S)-2-Acetolactate <=> 3-Hydroxy-3-methyl-2-oxobutanoic acid (R05071, EC 1.1.1.86). Catalysed by ketol-acid reductoisomerase: ilvC (ETAA1_24230).
3. 3-Hydroxy-3-methyl-2-oxobutanoic acid => (R)-2,3-Dihydroxy-3-methylbutanoate. (R)-2,3-Dihydroxy-3-methylbutanoate + NADP+ <=> 3-Hydroxy-3-methyl-2-oxobutanoic acid + NADPH + H+ (R04440, EC 1.1.1.86). Catalysed by ketol-acid reductoisomerase: ilvC.
Alternative to steps 2-3: (S)-2-Acetolactate => (R)-2,3-Dihydroxy-3-methylbutanoate. (R)-2,3-Dihydroxy-3-methylbutanoate + NADP+ <=> (S)-2-Acetolactate + NADPH + H+ (R04439, EC 1.1.1.86). Catalysed by ketol-acid reductoisomerase: ilvC.
4. (R)-2,3-Dihydroxy-3-methylbutanoate <=> 3-Methyl-2-oxobutanoic acid. (R)-2,3-Dihydroxy-3-methylbutanoate <=> 3-Methyl-2-oxobutanoic acid + H2O (R04441, EC 4.2.1.9). Catalysed by dihydroxy-acid dehydratase: ilvD_2 (ETAA1_49970).
5. 3-Methyl-2-oxobutanoic acid <=> L-Valine. L-Valine + 2-Oxoglutarate <=> 3-Methyl-2-oxobutanoic acid + L-Glutamate (R01214, EC 2.6.1.42). Catalysed by branched-chain amino acid aminotransferase: ilvE_1 (ETAA1_08060), ilvE_2 (ETAA1_20910), ETAA1_54180.
6. New starting compound: 2-Oxobutanoate <=> (S)-2-Aceto-2-hydroxybutanoate. Pyruvate + 2-Oxobutanoate <=> (S)-2-Aceto-2-hydroxybutanoate + CO2 (R08648, EC 2.2.1.6). Catalysed by acetolactate synthase I/II/III large subunit: ilvB_1, ilvB_2; acetolactate synthase I/III small subunit: ilvH.
7. (S)-2-Aceto-2-hydroxybutanoate <=> (R)-3-Hydroxy-3-methyl-2-oxopentanoate (R05069, EC 1.1.1.86). Catalysed by ketol-acid reductoisomerase: ilvC.
8. (R)-3-Hydroxy-3-methyl-2-oxopentanoate => (R)-2,3-Dihydroxy-3-methylpentanoate. (R)-2,3-Dihydroxy-3-methylpentanoate + NADP+ <=> (R)-3-Hydroxy-3-methyl-2-oxopentanoate + NADPH + H+ (R05068, EC 1.1.1.86). Catalysed by ketol-acid reductoisomerase: ilvC.
9. (R)-2,3-Dihydroxy-3-methylpentanoate <=> (S)-3-Methyl-2-oxopentanoic acid. (R)-2,3-Dihydroxy-3-methylpentanoate <=> (S)-3-Methyl-2-oxopentanoic acid + H2O (R05070, EC 4.2.1.9). Catalysed by dihydroxy-acid dehydratase: ilvD_2.
10. (S)-3-Methyl-2-oxopentanoic acid <=> L-Isoleucine. L-Isoleucine + 2-Oxoglutarate <=> (S)-3-Methyl-2-oxopentanoic acid + L-Glutamate (R02199, EC 2.6.1.42). Catalysed by branched-chain amino acid aminotransferase: ilvE_1, ilvE_2, ETAA1_54180.

## Reaction sequence 5
1. 5-Phospho-alpha-D-ribose 1-diphosphate + L-Glutamine <=> 5-Phosphoribosylamine. 5-Phosphoribosylamine + Diphosphate + L-Glutamate <=> L-Glutamine + 5-Phospho-alpha-D-ribose 1-diphosphate + H2O (R01072, EC 2.4.2.14). Catalysed by amidophosphoribosyltransferase: purF (ETAA1_39830).
2. 5-Phosphoribosylamine <=> 5'-Phosphoribosylglycinamide. ATP + 5-Phosphoribosylamine + Glycine <=> ADP + Orthophosphate + 5'-Phosphoribosylglycinamide (R04144, EC 6.3.4.13). Catalysed by phosphoribosylamine---glycine ligase: purD (ETAA1_27750).
3. 5'-Phosphoribosylglycinamide <=> 5'-Phosphoribosyl-N-formylglycinamide. 10-Formyltetrahydrofolate + 5'-Phosphoribosylglycinamide <=> Tetrahydrofolate + 5'-Phosphoribosyl-N-formylglycinamide (R04325, EC 2.1.2.2). Catalysed by phosphoribosylglycinamide formyltransferase 1: purN (ETAA1_27480).
4. 5'-Phosphoribosyl-N-formylglycinamide <=> 2-(Formamido)-N1-(5'-phosphoribosyl)acetamidine. ATP + 5'-Phosphoribosyl-N-formylglycinamide + L-Glutamine + H2O <=> ADP + Orthophosphate + 2-(Formamido)-N1-(5'-phosphoribosyl)acetamidine + L-Glutamate (R04463, EC 6.3.5.3). Catalysed by phosphoribosylformylglycinamidine synthase subunit PurQ / glutaminase: purQ (ETAA1_24850); phosphoribosylformylglycinamidine synthase subunit PurSL: purL (ETAA1_20160).
5. 2-(Formamido)-N1-(5'-phosphoribosyl)acetamidine <=> Aminoimidazole ribotide. ATP + 2-(Formamido)-N1-(5'-phosphoribosyl)acetamidine <=> ADP + Orthophosphate + Aminoimidazole ribotide (R04208, EC 6.3.3.1). Catalysed by phosphoribosylformylglycinamidine cyclo-ligase: purM (ETAA1_51090).
6. Aminoimidazole ribotide <=> 5-Carboxyamino-1-(5-phospho-D-ribosyl)imidazole. ATP + Aminoimidazole ribotide + HCO3- <=> ADP + Orthophosphate + 5-Carboxyamino-1-(5-phospho-D-ribosyl)imidazole (R07404, EC 6.3.4.18). Catalysed by 5-(carboxyamino)imidazole ribonucleotide synthase: purK (ETAA1_54310).
7. 5-Carboxyamino-1-(5-phospho-D-ribosyl)imidazole <=> 1-(5-Phospho-D-ribosyl)-5-amino-4-imidazolecarboxylate (R07405, EC 5.4.99.18). Catalysed by 5-(carboxyamino)imidazole ribonucleotide mutase: purE (ETAA1_54300).
8. 1-(5-Phospho-D-ribosyl)-5-amino-4-imidazolecarboxylate <=> 1-(5'-Phosphoribosyl)-5-amino-4-(N-succinocarboxamide)-imidazole. ATP + 1-(5-Phospho-D-ribosyl)-5-amino-4-imidazolecarboxylate + L-Aspartate <=> ADP + Orthophosphate + 1-(5'-Phosphoribosyl)-5-amino-4-(N-succinocarboxamide)-imidazole (R04591, EC 6.3.2.6). Catalysed by phosphoribosylaminoimidazole-succinocarboxamide synthase: purC (ETAA1_05840).
9. 1-(5'-Phosphoribosyl)-5-amino-4-(N-succinocarboxamide)-imidazole <=> 1-(5'-Phosphoribosyl)-5-amino-4-imidazolecarboxamide. 1-(5'-Phosphoribosyl)-5-amino-4-(N-succinocarboxamide)-imidazole <=> Fumarate + 1-(5'-Phosphoribosyl)-5-amino-4-imidazolecarboxamide (R04559, EC 4.3.2.2). Catalysed by adenylosuccinate lyase: purB (ETAA1_18720).
10. 1-(5'-Phosphoribosyl)-5-amino-4-imidazolecarboxamide <=> 1-(5'-Phosphoribosyl)-5-formamido-4-imidazolecarboxamide. 10-Formyltetrahydrofolate + 1-(5'-Phosphoribosyl)-5-amino-4-imidazolecarboxamide <=> Tetrahydrofolate + 1-(5'-Phosphoribosyl)-5-formamido-4-imidazolecarboxamide (R04560, EC 2.1.2.3). Catalysed by phosphoribosylaminoimidazolecarboxamide formyltransferase / IMP cyclohydrolase: purH (ETAA1_20950).
11. 1-(5'-Phosphoribosyl)-5-formamido-4-imidazolecarboxamide <=> IMP. IMP + H2O <=> 1-(5'-Phosphoribosyl)-5-formamido-4-imidazolecarboxamide (R01127, EC 3.5.4.10). Catalysed by phosphoribosylaminoimidazolecarboxamide formyltransferase / IMP cyclohydrolase: purH.

## Reaction sequence 6
1. L-Glutamate <=> L-Glutamyl-tRNA(Glu). tRNA(Glu) + L-Glutamate + ATP <=> L-Glutamyl-tRNA(Glu) + Diphosphate + AMP (R05578, EC 6.1.1.17). Catalysed by glutamyl-tRNA synthetase: gltX_1 (ETAA1_02540), gltX_2 (ETAA1_06860).
2. L-Glutamyl-tRNA(Glu) <=> (S)-4-Amino-5-oxopentanoate. L-Glutamyl-tRNA(Glu) + NADPH + H+ <=> (S)-4-Amino-5-oxopentanoate + tRNA(Glu) + NADP+ (R04109, EC 1.2.1.70). Catalysed by glutamyl-tRNA reductase: hemA (ETAA1_51570).
3. (S)-4-Amino-5-oxopentanoate <=> 5-Aminolevulinate. 5-Aminolevulinate <=> (S)-4-Amino-5-oxopentanoate (R02272, EC 5.4.3.8). Catalysed by glutamate-1-semialdehyde 2,1-aminomutase: hemL (ETAA1_35550), hemL1 (ETAA1_47510).
4. 5-Aminolevulinate <=> Porphobilinogen. 2 5-Aminolevulinate <=> Porphobilinogen + 2 H2O (R00036, EC 4.2.1.24). Catalysed by porphobilinogen synthase: hemB (ETAA1_23570).
5. Porphobilinogen <=> Hydroxymethylbilane. 4 Porphobilinogen + H2O <=> Hydroxymethylbilane + 4 Ammonia (R00084, EC 2.5.1.61). Catalysed by hydroxymethylbilane synthase: hemC (ETAA1_07040).
6. Hydroxymethylbilane <=> Uroporphyrinogen III. Hydroxymethylbilane <=> Uroporphyrinogen III + H2O (R03165, EC 4.2.1.75). Catalysed by uroporphyrinogen III methyltransferase / synthase: nasF (ETAA1_43830).
7. Uroporphyrinogen III <=> Coproporphyrinogen III. Uroporphyrinogen III <=> Coproporphyrinogen III + 4 CO2 (R03197, EC 4.1.1.37). Catalysed by uroporphyrinogen decarboxylase: hemE (ETAA1_10660).
8. Coproporphyrinogen III <=> Protoporphyrinogen IX. Coproporphyrinogen III + Oxygen <=> Protoporphyrinogen IX + 2 CO2 + 2 H2O (R03220, EC 1.3.3.3). Catalysed by coproporphyrinogen III oxidase: hemF (ETAA1_51030).
9. Protoporphyrinogen IX <=> Protoporphyrin. Protoporphyrinogen IX + 3 Oxygen <=> Protoporphyrin + 3 Hydrogen peroxide (R03222, EC 1.3.3.4). Catalysed by protoporphyrinogen/coproporphyrinogen III oxidase: hemY (ETAA1_01050).
10. Protoporphyrin <=> Heme. Protoporphyrin + Fe2+ <=> Heme + 2 H+ (R00310, EC 4.98.1.1). Catalysed by protoporphyrin/coproporphyrin ferrochelatase: hemH (ETAA1_40370).

## Reaction sequence 7
1. L-Aspartate <=> 4-Phospho-L-aspartate. ATP + L-Aspartate <=> ADP + 4-Phospho-L-aspartate (R00480, EC 2.7.2.4). Catalysed by aspartate kinase: lysC (ETAA1_45770).
2. 4-Phospho-L-aspartate <=> L-Aspartate 4-semialdehyde. L-Aspartate 4-semialdehyde + Orthophosphate + NADP+ <=> 4-Phospho-L-aspartate + NADPH + H+ (R02291, EC 1.2.1.11). Catalysed by aspartate-semialdehyde dehydrogenase: asd2 (ETAA1_00640).
3. L-Aspartate 4-semialdehyde <=> (2S,4S)-4-Hydroxy-2,3,4,5-tetrahydrodipicolinate. L-Aspartate 4-semialdehyde + Pyruvate <=> (2S,4S)-4-Hydroxy-2,3,4,5-tetrahydrodipicolinate + H2O (R10147, EC 4.3.3.7). Catalysed by 4-hydroxy-tetrahydrodipicolinate synthase: araD (ETAA1_27800), dapA_1 (ETAA1_47190).
4. (2S,4S)-4-Hydroxy-2,3,4,5-tetrahydrodipicolinate <=> 2,3,4,5-Tetrahydrodipicolinate. 2,3,4,5-Tetrahydrodipicolinate + NAD+ + H2O <=> (2S,4S)-4-Hydroxy-2,3,4,5-tetrahydrodipicolinate + NADH + H+ (R04198, EC 1.17.1.8). Catalysed by 4-hydroxy-tetrahydrodipicolinate reductase: dapB (ETAA1_51220). Alternatively: 2,3,4,5-Tetrahydrodipicolinate + NADP+ + H2O <=> (2S,4S)-4-Hydroxy-2,3,4,5-tetrahydrodipicolinate + NADPH + H+ (R04199, EC 1.17.1.8). Catalysed by 4-hydroxy-tetrahydrodipicolinate reductase: dapB.
5. 2,3,4,5-Tetrahydrodipicolinate <=> LL-2,6-Diaminoheptanedioate. LL-2,6-Diaminoheptanedioate + 2-Oxoglutarate <=> 2,3,4,5-Tetrahydrodipicolinate + L-Glutamate + H2O (R07613, EC 2.6.1.83). Catalysed by LL-diaminopimelate aminotransferase: dapL (ETAA1_42100).
6. LL-2,6-Diaminoheptanedioate <=> meso-2,6-Diaminoheptanedioate (R02735, EC 5.1.1.7). Catalysed by diaminopimelate epimerase: dapF (ETAA1_23670).
7. meso-2,6-Diaminoheptanedioate <=> L-Lysine. meso-2,6-Diaminoheptanedioate <=> L-Lysine + CO2 (R00451, EC 4.1.1.20). Catalysed by diaminopimelate decarboxylase: lysA (ETAA1_42650).

## Reaction sequence 8
1. L-Glutamyl-tRNA(Glu) <=> (S)-4-Amino-5-oxopentanoate. Reaction R04109 (hemA), as in step 2 of reaction sequence 6.
2. (S)-4-Amino-5-oxopentanoate <=> 5-Aminolevulinate. Reaction R02272 (hemL, hemL1), as in step 3 of reaction sequence 6.
3. 5-Aminolevulinate <=> Porphobilinogen. Reaction R00036 (hemB), as in step 4 of reaction sequence 6.
4. Porphobilinogen <=> Hydroxymethylbilane. Reaction R00084 (hemC), as in step 5 of reaction sequence 6.
5. Hydroxymethylbilane <=> Uroporphyrinogen III. Reaction R03165 (nasF), as in step 6 of reaction sequence 6.
6. Uroporphyrinogen III <=> Precorrin 2. 2 S-Adenosyl-L-methionine + Uroporphyrinogen III <=> 2 S-Adenosyl-L-homocysteine + Precorrin 2 (R03194, EC 2.1.1.107). Catalysed by uroporphyrin-III C-methyltransferase: sumT (ETAA1_40000); uroporphyrinogen III methyltransferase / synthase: nasF.
7. Precorrin 2 <=> Sirohydrochlorin. Precorrin 2 + NAD+ <=> Sirohydrochlorin + NADH + H+ (R03947, EC 1.3.1.76). Catalysed by precorrin-2 dehydrogenase: sirC (ETAA1_36530).
8. Sirohydrochlorin <=> Siroheme. Siroheme + 2 H+ <=> Fe2+ + Sirohydrochlorin (R02864, EC 4.99.1.4). Catalysed by sirohydrochlorin ferrochelatase: cbiX (ETAA1_07360).

## Reaction sequence 9
1. GTP <=> Formamidopyrimidine nucleoside triphosphate. GTP + H2O <=> Formamidopyrimidine nucleoside triphosphate (R00428, EC 3.5.4.16). Catalysed by GTP cyclohydrolase IA: folE (ETAA1_45590).
2. Formamidopyrimidine nucleoside triphosphate <=> 2,5-Diaminopyrimidine nucleoside triphosphate. Formamidopyrimidine nucleoside triphosphate + H2O <=> 2,5-Diaminopyrimidine nucleoside triphosphate + Formate (R05046, EC 3.5.4.16). Catalysed by GTP cyclohydrolase IA: folE.
3. 2,5-Diaminopyrimidine nucleoside triphosphate <=> 2,5-Diamino-6-(5'-triphosphoryl-3',4'-trihydroxy-2'-oxopentyl)-amino-4-oxopyrimidine (R05048, EC 3.5.4.16). Catalysed by GTP cyclohydrolase IA: folE.
4. 2,5-Diamino-6-(5'-triphosphoryl-3',4'-trihydroxy-2'-oxopentyl)-amino-4-oxopyrimidine <=> 7,8-Dihydroneopterin 3'-triphosphate. 7,8-Dihydroneopterin 3'-triphosphate + H2O <=> 2,5-Diamino-6-(5'-triphosphoryl-3',4'-trihydroxy-2'-oxopentyl)-amino-4-oxopyrimidine (R04639, EC 3.5.4.16). Catalysed by GTP cyclohydrolase IA: folE.
5. 7,8-Dihydroneopterin 3'-triphosphate <=> 6-Carboxy-5,6,7,8-tetrahydropterin. 7,8-Dihydroneopterin 3'-triphosphate + H2O <=> 6-Carboxy-5,6,7,8-tetrahydropterin + Acetaldehyde + Triphosphate (R09959, EC 4.1.2.50). Catalysed by 6-pyruvoyltetrahydropterin/6-carboxytetrahydropterin synthase: queD_1 (ETAA1_18370), queD_2 (ETAA1_42780).
6. 6-Carboxy-5,6,7,8-tetrahydropterin <=> 7-Carboxy-7-carbaguanine. 6-Carboxy-5,6,7,8-tetrahydropterin <=> 7-Carboxy-7-carbaguanine + Ammonia (R10002, EC 4.3.99.3). Catalysed by 7-carboxy-7-deazaguanine synthase: queE (ETAA1_43130).

The pathway described above: Metabolic pathways - Urbifossiella limnaea
KEGG pathway uli01100
Class: Pathway map
